Cardiolipin Biosynthesis CL(12:0/i-12:0/18:0/19:0) (PW194443)

Organism: Homo sapiens
Category: Metabolic

Summary
Cardiolipin (CL) is an important component of the inner mitochondrial membrane where it constitutes about 20% of the total lipid composition. It is essential for the optimal function of numerous enzymes that are involved in mitochondrial energy metabolism (Wikipedia). Cardiolipin biosynthesis occurs mainly in the mitochondria, but there also exists an alternative synthesis route for CDP-diacylglycerol that takes place in the endoplasmic reticulum. This second route may supplement this pathway. All membrane-localized enzymes are coloured dark green in the image. First, dihydroxyacetone phosphate (or glycerone phosphate) from glycolysis is used by the cytosolic enzyme glycerol-3-phosphate dehydrogenase [NAD(+)] to synthesize sn-glycerol 3-phosphate. Second, the mitochondrial outer membrane enzyme glycerol-3-phosphate acyltransferase esterifies an acyl-group to the sn-1 position of sn-glycerol 3-phosphate to form 1-acyl-sn-glycerol 3-phosphate (lysophosphatidic acid or LPA). Third, the enzyme 1-acyl-sn-glycerol-3-phosphate acyltransferase converts LPA into phosphatidic acid (PA or 1,2-diacyl-sn-glycerol 3-phosphate) by esterifying an acyl-group to the sn-2 position of the glycerol backbone. PA is then transferred to the inner mitochondrial membrane to continue cardiolipin synthesis. Fourth, magnesium-dependent phosphatidate cytidylyltransferase catalyzes the conversion of PA into CDP-diacylglycerol. Fifth, CDP-diacylglycerol--glycerol-3-phosphate 3-phosphatidyltransferase synthesizes phosphatidylglycerophosphate (PGP). Sixth, phosphatidylglycerophosphatase and protein-tyrosine phosphatase dephosphorylates PGP to form phosphatidylglycerol (PG). Last, cardiolipin synthase catalyzes the synthesis of cardiolipin by transferring a phosphatidyl group from a second CDP-diacylglycerol to PG. It requires a divalent metal cation cofactor.

References
PMID 16678169, PMID 21173190, PMID 22409430, PMID 16460752